Transport, Inner Membrane in an organism or community that the file does not name (part 2 of 2)
Subsystem of I2M19 (sirno/niche_expansion_data), a genome-scale metabolic model of an organism or community that the file does not name. It holds 151 reactions and 53 genes.
The model file names no subsystems; reactions are grouped by the subsystem or pathway that their identifiers have in BiGG, VMH, KEGG or MetaCyc, so a group may be only a fragment of its pathway.

86. Nitrate transport via ABC system (periplasm) (NO3abcpp), EC 3.6.3.26
   ATP [cytosol] + H2O [cytosol] + Nitrate [periplasm] -> ADP [cytosol] + H+ [cytosol] + Nitrate [cytosol] + Phosphate [cytosol]
   Genes: SEED_fig_6666666_304706_peg_1285 and SEED_fig_6666666_304706_peg_1288

87. Nitrate transport in via proton symport (periplasm) (NO3t2pp)
   H+ [periplasm] + Nitrate [periplasm] -> H+ [cytosol] + Nitrate [cytosol]
   Genes: SEED_fig_6666666_304706_peg_1734

88. Ornithine transport via ABC system (periplasm) (ORNabcpp), EC 3.6.3.21
   ATP [cytosol] + H2O [cytosol] + Ornithine [periplasm] -> ADP [cytosol] + H+ [cytosol] + Ornithine [cytosol] + Phosphate [cytosol]
   Genes: SEED_fig_6666666_304706_peg_355

89. Oxalate:Formate antiporter (periplasm) (OXFOt4pp)
   Formate [cytosol] + Oxalate [periplasm] <-> Oxalate [cytosol] + Formate [periplasm]

90. Phosphatidate transport via ABC system (n-C12:0, periplasm) (PA120abcpp)
   ATP [cytosol] + H2O [cytosol] + 1,2-didodecanoyl-sn-glycerol 3-phosphate [cytosol] -> ADP [cytosol] + H+ [cytosol] + Phosphate [cytosol] + 1,2-didodecanoyl-sn-glycerol 3-phosphate [periplasm]
   Genes: SEED_fig_6666666_304706_peg_1589 or SEED_fig_6666666_304706_peg_855

91. Phosphatidate transport via ABC system (n-C14:0, periplasm) (PA140abcpp)
   ATP [cytosol] + H2O [cytosol] + 1,2-ditetradecanoyl-sn-glycerol 3-phosphate [cytosol] -> ADP [cytosol] + H+ [cytosol] + Phosphate [cytosol] + 1,2-ditetradecanoyl-sn-glycerol 3-phosphate [periplasm]
   Genes: SEED_fig_6666666_304706_peg_1589 or SEED_fig_6666666_304706_peg_855

92. Phosphatidate transport via ABC system (n-C14:1, periplasm) (PA141abcpp)
   ATP [cytosol] + H2O [cytosol] + 1,2-ditetradec-7-enoyl-sn-glycerol 3-phosphate [cytosol] -> ADP [cytosol] + H+ [cytosol] + Phosphate [cytosol] + 1,2-ditetradec-7-enoyl-sn-glycerol 3-phosphate [periplasm]
   Genes: SEED_fig_6666666_304706_peg_1589 or SEED_fig_6666666_304706_peg_855

93. Phosphatidate transport via ABC system (n-C16:0, periplasm) (PA160abcpp)
   ATP [cytosol] + H2O [cytosol] + 1,2-dihexadecanoyl-sn-glycerol 3-phosphate [cytosol] -> ADP [cytosol] + H+ [cytosol] + Phosphate [cytosol] + 1,2-dihexadecanoyl-sn-glycerol 3-phosphate [periplasm]
   Genes: SEED_fig_6666666_304706_peg_1589 or SEED_fig_6666666_304706_peg_855

94. Phosphatidate transport via ABC system (n-C16:1, periplasm) (PA161abcpp)
   ATP [cytosol] + H2O [cytosol] + 1,2-dihexadec-9-enoyl-sn-glycerol 3-phosphate [cytosol] -> ADP [cytosol] + H+ [cytosol] + Phosphate [cytosol] + 1,2-dihexadec-9-enoyl-sn-glycerol 3-phosphate [periplasm]
   Genes: SEED_fig_6666666_304706_peg_1589 or SEED_fig_6666666_304706_peg_855

95. Phosphatidate transport via ABC system (n-C18:0, periplasm) (PA180abcpp)
   ATP [cytosol] + H2O [cytosol] + 1,2-dioctadecanoyl-sn-glycerol 3-phosphate [cytosol] -> ADP [cytosol] + H+ [cytosol] + Phosphate [cytosol] + 1,2-dioctadecanoyl-sn-glycerol 3-phosphate [periplasm]
   Genes: SEED_fig_6666666_304706_peg_1589 or SEED_fig_6666666_304706_peg_855

96. Phosphatidate transport via ABC system (n-C18:1, periplasm) (PA181abcpp)
   ATP [cytosol] + H2O [cytosol] + 1,2-dioctadec-11-enoyl-sn-glycerol 3-phosphate [cytosol] -> ADP [cytosol] + H+ [cytosol] + Phosphate [cytosol] + 1,2-dioctadec-11-enoyl-sn-glycerol 3-phosphate [periplasm]
   Genes: SEED_fig_6666666_304706_peg_1589 or SEED_fig_6666666_304706_peg_855

97. Phenylacetic acid transport via sodium symport MSF (PACt3)
   Sodium [periplasm] + Phenylacetic acid [periplasm] <-> Sodium [cytosol] + Phenylacetic acid [cytosol]

98. Phosphatidylethanolamine transport via ABC system (n-C12:0, periplasm) (PE120abcpp)
   ATP [cytosol] + H2O [cytosol] + Phosphatidylethanolamine (didodecanoyl, n-C12:0) [cytosol] -> ADP [cytosol] + H+ [cytosol] + Phosphate [cytosol] + Phosphatidylethanolamine (didodecanoyl, n-C12:0) [periplasm]
   Genes: SEED_fig_6666666_304706_peg_1589 or SEED_fig_6666666_304706_peg_855

99. Phosphatidylethanolamine transport via ABC system (n-C14:0, periplasm) (PE140abcpp)
   ATP [cytosol] + H2O [cytosol] + Phosphatidylethanolamine (ditetradecanoyl, n-C14:0) [cytosol] -> ADP [cytosol] + H+ [cytosol] + Phosphate [cytosol] + Phosphatidylethanolamine (ditetradecanoyl, n-C14:0) [periplasm]
   Genes: SEED_fig_6666666_304706_peg_1589 or SEED_fig_6666666_304706_peg_855

100. Phosphatidylethanolamine transport via ABC system (n-C14:1, periplasm) (PE141abcpp)
   ATP [cytosol] + H2O [cytosol] + Phosphatidylethanolamine (ditetradec-7-enoyl, n-C14:1) [cytosol] -> ADP [cytosol] + H+ [cytosol] + Phosphate [cytosol] + Phosphatidylethanolamine (ditetradec-7-enoyl, n-C14:1) [periplasm]
   Genes: SEED_fig_6666666_304706_peg_1589 or SEED_fig_6666666_304706_peg_855

101. Phosphatidylethanolamine transport via ABC system (n-C16:0, periplasm) (PE160abcpp)
   ATP [cytosol] + H2O [cytosol] + Phosphatidylethanolamine (dihexadecanoyl, n-C16:0) [cytosol] -> ADP [cytosol] + H+ [cytosol] + Phosphate [cytosol] + Phosphatidylethanolamine (dihexadecanoyl, n-C16:0) [periplasm]
   Genes: SEED_fig_6666666_304706_peg_1589 or SEED_fig_6666666_304706_peg_855

102. Phosphatidylethanolamine transport via ABC system (n-C16:1, periplasm) (PE161abcpp)
   ATP [cytosol] + H2O [cytosol] + Phosphatidylethanolamine (dihexadec-9enoyl, n-C16:1) [cytosol] -> ADP [cytosol] + H+ [cytosol] + Phosphate [cytosol] + Phosphatidylethanolamine (dihexadec-9enoyl, n-C16:1) [periplasm]
   Genes: SEED_fig_6666666_304706_peg_1589 or SEED_fig_6666666_304706_peg_855

103. Phosphatidylethanolamine transport via ABC system (n-C18:0, periplasm) (PE180abcpp)
   ATP [cytosol] + H2O [cytosol] + Phosphatidylethanolamine (dioctadecanoyl, n-C18:0) [cytosol] -> ADP [cytosol] + H+ [cytosol] + Phosphate [cytosol] + Phosphatidylethanolamine (dioctadecanoyl, n-C18:0) [periplasm]
   Genes: SEED_fig_6666666_304706_peg_1589 or SEED_fig_6666666_304706_peg_855

104. Phosphatidylethanolamine transport via ABC system (n-C18:1, periplasm) (PE181abcpp)
   ATP [cytosol] + H2O [cytosol] + Phosphatidylethanolamine (dioctadec-11-enoyl, n-C18:1) [cytosol] -> ADP [cytosol] + H+ [cytosol] + Phosphate [cytosol] + Phosphatidylethanolamine (dioctadec-11-enoyl, n-C18:1) [periplasm]
   Genes: SEED_fig_6666666_304706_peg_1589 or SEED_fig_6666666_304706_peg_855

105. Phosphatidylglycerol transport via ABC system (n-C12:0, periplasm) (PG120abcpp)
   ATP [cytosol] + H2O [cytosol] + Phosphatidylglycerol (didodecanoyl, n-C12:0) [cytosol] -> ADP [cytosol] + H+ [cytosol] + Phosphate [cytosol] + Phosphatidylglycerol (didodecanoyl, n-C12:0) [periplasm]
   Genes: SEED_fig_6666666_304706_peg_1589 or SEED_fig_6666666_304706_peg_855

106. Phosphatidylglycerol transport via ABC system (n-C14:0, periplasm) (PG140abcpp)
   ATP [cytosol] + H2O [cytosol] + Phosphatidylglycerol (ditetradecanoyl, n-C14:0) [cytosol] -> ADP [cytosol] + H+ [cytosol] + Phosphate [cytosol] + Phosphatidylglycerol (ditetradecanoyl, n-C14:0) [periplasm]
   Genes: SEED_fig_6666666_304706_peg_1589 or SEED_fig_6666666_304706_peg_855

107. Phosphatidylglycerol transport via ABC system (n-C14:1, periplasm) (PG141abcpp)
   ATP [cytosol] + H2O [cytosol] + Phosphatidylglycerol (ditetradec-7-enoyl, n-C14:1) [cytosol] -> ADP [cytosol] + H+ [cytosol] + Phosphate [cytosol] + Phosphatidylglycerol (ditetradec-7-enoyl, n-C14:1) [periplasm]
   Genes: SEED_fig_6666666_304706_peg_1589 or SEED_fig_6666666_304706_peg_855

108. Phosphatidylglycerol transport via ABC system (n-C16:0, periplasm) (PG160abcpp)
   ATP [cytosol] + H2O [cytosol] + Phosphatidylglycerol (dihexadecanoyl, n-C16:0) [cytosol] -> ADP [cytosol] + H+ [cytosol] + Phosphate [cytosol] + Phosphatidylglycerol (dihexadecanoyl, n-C16:0) [periplasm]
   Genes: SEED_fig_6666666_304706_peg_1589 or SEED_fig_6666666_304706_peg_855

109. Phosphatidylglycerol transport via ABC system (n-C16:1, periplasm) (PG161abcpp)
   ATP [cytosol] + H2O [cytosol] + Phosphatidylglycerol (dihexadec-9-enoyl, n-C16:1) [cytosol] -> ADP [cytosol] + H+ [cytosol] + Phosphate [cytosol] + Phosphatidylglycerol (dihexadec-9-enoyl, n-C16:1) [periplasm]
   Genes: SEED_fig_6666666_304706_peg_1589 or SEED_fig_6666666_304706_peg_855

110. Phosphatidylglycerol transport via ABC system (n-C18:0, periplasm) (PG180abcpp)
   ATP [cytosol] + H2O [cytosol] + Phosphatidylglycerol (dioctadecanoyl, n-C18:0) [cytosol] -> ADP [cytosol] + H+ [cytosol] + Phosphate [cytosol] + Phosphatidylglycerol (dioctadecanoyl, n-C18:0) [periplasm]
   Genes: SEED_fig_6666666_304706_peg_1589 or SEED_fig_6666666_304706_peg_855

111. Phosphatidylglycerol transport via ABC system (n-C18:1, periplasm) (PG181abcpp)
   ATP [cytosol] + H2O [cytosol] + Phosphatidylglycerol (dioctadec-11-enoyl, n-C18:1) [cytosol] -> ADP [cytosol] + H+ [cytosol] + Phosphate [cytosol] + Phosphatidylglycerol (dioctadec-11-enoyl, n-C18:1) [periplasm]
   Genes: SEED_fig_6666666_304706_peg_1589 or SEED_fig_6666666_304706_peg_855

112. Phosphatidylglycerophosphate transport via ABC system (n-C12:0, periplasm) (PGP120abcpp)
   ATP [cytosol] + H2O [cytosol] + Phosphatidylglycerophosphate (didodecanoyl, n-C12:0) [cytosol] -> ADP [cytosol] + H+ [cytosol] + Phosphate [cytosol] + Phosphatidylglycerophosphate (didodecanoyl, n-C12:0) [periplasm]
   Genes: SEED_fig_6666666_304706_peg_1589 or SEED_fig_6666666_304706_peg_855

113. Phosphatidylglycerophosphate transport via ABC system (n-C14:0, periplasm) (PGP140abcpp)
   ATP [cytosol] + H2O [cytosol] + Phosphatidylglycerophosphate (ditetradecanoyl, n-C14:0) [cytosol] -> ADP [cytosol] + H+ [cytosol] + Phosphate [cytosol] + Phosphatidylglycerophosphate (ditetradecanoyl, n-C14:0) [periplasm]
   Genes: SEED_fig_6666666_304706_peg_1589 or SEED_fig_6666666_304706_peg_855

114. Phosphatidylglycerophosphate transport via ABC system (n-C14:1, periplasm) (PGP141abcpp)
   ATP [cytosol] + H2O [cytosol] + Phosphatidylglycerophosphate (ditetradec-7-enoyl, n-C14:1) [cytosol] -> ADP [cytosol] + H+ [cytosol] + Phosphate [cytosol] + Phosphatidylglycerophosphate (ditetradec-7-enoyl, n-C14:1) [periplasm]
   Genes: SEED_fig_6666666_304706_peg_1589 or SEED_fig_6666666_304706_peg_855

115. Phosphatidylglycerophosphate transport via ABC system (n-C16:0, periplasm) (PGP160abcpp)
   ATP [cytosol] + H2O [cytosol] + Phosphatidylglycerophosphate (dihexadecanoyl, n-C16:0) [cytosol] -> ADP [cytosol] + H+ [cytosol] + Phosphate [cytosol] + Phosphatidylglycerophosphate (dihexadecanoyl, n-C16:0) [periplasm]
   Genes: SEED_fig_6666666_304706_peg_1589 or SEED_fig_6666666_304706_peg_855

116. Phosphatidylglycerophosphate transport via ABC system (n-C16:1, periplasm) (PGP161abcpp)
   ATP [cytosol] + H2O [cytosol] + Phosphatidylglycerophosphate (dihexadec-9-enoyl, n-C16:1) [cytosol] -> ADP [cytosol] + H+ [cytosol] + Phosphate [cytosol] + Phosphatidylglycerophosphate (dihexadec-9-enoyl, n-C16:1) [periplasm]
   Genes: SEED_fig_6666666_304706_peg_1589 or SEED_fig_6666666_304706_peg_855

117. Phosphatidylglycerophosphate transport via ABC system (n-C18:0, periplasm) (PGP180abcpp)
   ATP [cytosol] + H2O [cytosol] + Phosphatidylglycerophosphate (dioctadecanoyl, n-C18:0) [cytosol] -> ADP [cytosol] + H+ [cytosol] + Phosphate [cytosol] + Phosphatidylglycerophosphate (dioctadecanoyl, n-C18:0) [periplasm]
   Genes: SEED_fig_6666666_304706_peg_1589 or SEED_fig_6666666_304706_peg_855

118. Phosphatidylglycerophosphate transport via ABC system (n-C18:1, periplasm) (PGP181abcpp)
   ATP [cytosol] + H2O [cytosol] + Phosphatidylglycerophosphate (dioctadec-11-enoyl, n-C18:1) [cytosol] -> ADP [cytosol] + H+ [cytosol] + Phosphate [cytosol] + Phosphatidylglycerophosphate (dioctadec-11-enoyl, n-C18:1) [periplasm]
   Genes: SEED_fig_6666666_304706_peg_1589 or SEED_fig_6666666_304706_peg_855

119. Protoheme transport via ABC system (periplasm) (PHEMEabcpp), EC 3.6.3.41
   ATP [cytosol] + H2O [cytosol] + Protoheme [cytosol] -> ADP [cytosol] + H+ [cytosol] + Phosphate [cytosol] + Protoheme [periplasm]
   Genes: SEED_fig_6666666_304706_peg_1250 and SEED_fig_6666666_304706_peg_1650

120. Inorganic diphosphatase (one proton translocation) (periplasm) (PPA_1pp), EC 3.6.1.1
   H2O [cytosol] + Diphosphate [cytosol] -> 2 Phosphate [cytosol] + H+ [periplasm]
   Genes: SEED_fig_6666666_304706_peg_1885

121. H+/Propionate symporter (periplasm) (PPAt2pp)
   H+ [periplasm] + Propionate (n-C3:0) [periplasm] -> H+ [cytosol] + Propionate (n-C3:0) [cytosol]
   Genes: SEED_fig_6666666_304706_peg_433

122. Na+/Propionate symporter (periplasm) (PPAt4pp)
   Sodium [periplasm] + Propionate (n-C3:0) [periplasm] -> Sodium [cytosol] + Propionate (n-C3:0) [cytosol]
   Genes: SEED_fig_6666666_304706_peg_433

123. L-Prolinylglycine (Pro-Gly) transport via ABC system (periplasm) (PROGLYabcpp)
   ATP [cytosol] + H2O [cytosol] + L-Prolinylglycine [periplasm] -> ADP [cytosol] + H+ [cytosol] + Phosphate [cytosol] + L-Prolinylglycine [cytosol]
   Genes: SEED_fig_6666666_304706_peg_1605

124. Putrescine transport via ABC system (periplasm) (PTRCabcpp), EC 3.6.3.31
   ATP [cytosol] + H2O [cytosol] + Putrescine [periplasm] -> ADP [cytosol] + H+ [cytosol] + Phosphate [cytosol] + Putrescine [cytosol]
   Genes: SEED_fig_6666666_304706_peg_2564

125. P XYLtpp (P_XYLtpp)
   P-methyltoluene [periplasm] <-> P-methyltoluene [cytosol]

126. Pyridoxamine import (PYDAMtpp)
   Pyridoxamine [periplasm] -> Pyridoxamine [cytosol]

127. Pyruvate reversible transport via proton symport (periplasm) (PYRt2rpp)
   H+ [periplasm] + Pyruvate [periplasm] <-> H+ [cytosol] + Pyruvate [cytosol]
   Genes: SEED_fig_6666666_304706_peg_433

128. Pyruvate transport via sodium symport (PYRt4pp)
   Sodium [periplasm] + Pyruvate [periplasm] -> Sodium [cytosol] + Pyruvate [cytosol]
   Genes: SEED_fig_6666666_304706_peg_433

129. D-ribose transport via ABC system (periplasm) (RIBabcpp), EC 3.6.3.17
   ATP [cytosol] + H2O [cytosol] + D-Ribose [periplasm] -> ADP [cytosol] + H+ [cytosol] + Phosphate [cytosol] + D-Ribose [cytosol]
   Genes: SEED_fig_6666666_304706_peg_1404

130. Salmochelin S4 transport via ABC system periplasm (SALCHS4abcpp)
   ATP [cytosol] + H2O [cytosol] + Salmochelin-S4 [cytosol] -> ADP [cytosol] + H+ [cytosol] + Phosphate [cytosol] + Salmochelin-S4 [periplasm]
   Genes: SEED_fig_6666666_304706_peg_1567

131. Salmochelin SX facilitated transport periplasm (SALCHSXtpp)
   Salmochelin-SX [periplasm] <-> Salmochelin-SX [cytosol]

132. Sulfite transport via ABC system (periplasm) (SO3abcpp)
   ATP [cytosol] + H2O [cytosol] + Sulfite [periplasm] -> ADP [cytosol] + H+ [cytosol] + Phosphate [cytosol] + Sulfite [cytosol]
   Genes: SEED_fig_6666666_304706_peg_264

133. Taurine transport via ABC system (periplasm) (TAURabcpp), EC 3.6.3.36
   ATP [cytosol] + H2O [cytosol] + Taurine [periplasm] -> ADP [cytosol] + H+ [cytosol] + Phosphate [cytosol] + Taurine [cytosol]

134. L-threonine transport via ABC system (periplasm) (THRabcpp)
   ATP [cytosol] + H2O [cytosol] + L-Threonine [periplasm] -> ADP [cytosol] + H+ [cytosol] + Phosphate [cytosol] + L-Threonine [cytosol]
   Genes: SEED_fig_6666666_304706_peg_1191 or SEED_fig_6666666_304706_peg_787 or (SEED_fig_6666666_304706_peg_1191 and SEED_fig_6666666_304706_peg_787)

135. L-threonine reversible transport via proton symport (periplasm) (THRt2rpp)
   H+ [periplasm] + L-Threonine [periplasm] <-> H+ [cytosol] + L-Threonine [cytosol]

136. UHBZ1t LPAREN pp RPAREN (UHBZ1t_pp)
   H+ [periplasm] + 4-Hydroxybenzoate [periplasm] <-> 4-Hydroxybenzoate [cytosol] + H+ [cytosol]

137. L-valine transport via ABC system (periplasm) (VALabcpp)
   ATP [cytosol] + H2O [cytosol] + L-Valine [periplasm] -> ADP [cytosol] + H+ [cytosol] + Phosphate [cytosol] + L-Valine [cytosol]
   Genes: SEED_fig_6666666_304706_peg_1191 or SEED_fig_6666666_304706_peg_787 or (SEED_fig_6666666_304706_peg_1191 and SEED_fig_6666666_304706_peg_787)

138. D-xylose transport in via proton symport (periplasm) (XYLt2pp)
   H+ [periplasm] + D-Xylose [periplasm] -> H+ [cytosol] + D-Xylose [cytosol]
   Genes: SEED_fig_6666666_304706_peg_1718

139. Zinc transport out via antiport (periplasm) (ZN2t4pp)
   Zinc [cytosol] + H+ [periplasm] + Potassium [periplasm] -> H+ [cytosol] + Potassium [cytosol] + Zinc [periplasm]
   Genes: (SEED_fig_6666666_304706_peg_2084 and SEED_fig_6666666_304706_peg_2834) or (SEED_fig_6666666_304706_peg_2084 and SEED_fig_6666666_304706_peg_2506 and SEED_fig_6666666_304706_peg_2834) or (SEED_fig_6666666_304706_peg_2828 and SEED_fig_6666666_304706_peg_2829 and SEED_fig_6666666_304706_peg_2832) or (SEED_fig_6666666_304706_peg_2506 and SEED_fig_6666666_304706_peg_2828 and SEED_fig_6666666_304706_peg_2829 and SEED_fig_6666666_304706_peg_2832)

140. Arsenate reversible transport via symport (periplasm) (ASO4rt2rpp)
   H+ [periplasm] + Arsenate [periplasm] <-> Arsenate [cytosol] + H+ [cytosol]

141. Arsenate transporter via sodium antiport (periplasm) (ASO4t4pp)
   Arsenate [cytosol] + Sodium [periplasm] -> Sodium [cytosol] + Arsenate [periplasm]
   Genes: SEED_fig_6666666_304706_peg_2018

142. Iron (II) transport via ABC system (GTP) (periplasm) (FE2Gabcpp)
   GTP [cytosol] + H2O [cytosol] + Fe2+ [periplasm] -> Fe2+ [cytosol] + GDP [cytosol] + H+ [cytosol] + Phosphate [cytosol]
   Genes: SEED_fig_6666666_304706_peg_696

143. Iron(II) transport out via antiport (periplasm) (FE2t4pp)
   Fe2+ [cytosol] + H+ [periplasm] + Potassium [periplasm] -> H+ [cytosol] + Potassium [cytosol] + Fe2+ [periplasm]
   Genes: (SEED_fig_6666666_304706_peg_2084 and SEED_fig_6666666_304706_peg_2834) or (SEED_fig_6666666_304706_peg_2084 and SEED_fig_6666666_304706_peg_2506 and SEED_fig_6666666_304706_peg_2834) or (SEED_fig_6666666_304706_peg_2828 and SEED_fig_6666666_304706_peg_2829 and SEED_fig_6666666_304706_peg_2832) or (SEED_fig_6666666_304706_peg_2506 and SEED_fig_6666666_304706_peg_2828 and SEED_fig_6666666_304706_peg_2829 and SEED_fig_6666666_304706_peg_2832)

144. Glutathione export via ABC system (cytoplasm to periplasm) (GTHRDabc2pp)
   ATP [cytosol] + Reduced glutathione [cytosol] + H2O [cytosol] -> ADP [cytosol] + H+ [cytosol] + Phosphate [cytosol] + Reduced glutathione [periplasm]

145. Reduced glutathione via ABC system (periplasm) (GTHRDabcpp)
   ATP [cytosol] + H2O [cytosol] + Reduced glutathione [periplasm] -> ADP [cytosol] + Reduced glutathione [cytosol] + H+ [cytosol] + Phosphate [cytosol]
   Genes: (SEED_fig_6666666_304706_peg_1422 and SEED_fig_6666666_304706_peg_1605 and SEED_fig_6666666_304706_peg_2598) or (SEED_fig_6666666_304706_peg_1605 and SEED_fig_6666666_304706_peg_2598 and SEED_fig_6666666_304706_peg_846) or (SEED_fig_6666666_304706_peg_1422 and SEED_fig_6666666_304706_peg_1605 and SEED_fig_6666666_304706_peg_2598 and SEED_fig_6666666_304706_peg_846)

146. Indole transport via proton symport, irreversible (periplasm) (INDOLEt2pp)
   H+ [cytosol] + Indole [cytosol] -> H+ [periplasm] + Indole [periplasm]
   Genes: SEED_fig_6666666_304706_peg_2554 or (SEED_fig_6666666_304706_peg_2554 and SEED_fig_6666666_304706_peg_2555)

147. Indole transport via proton symport, reversible (periplasm) (INDOLEt2rpp)
   H+ [periplasm] + Indole [periplasm] <-> H+ [cytosol] + Indole [cytosol]

148. Melibiose transport in via symport (periplasm) (MELIBt2pp)
   H+ [periplasm] + Melibiose [periplasm] -> H+ [cytosol] + Melibiose [cytosol]

149. Melibiose transport in via antiport (periplasm) (MELIBt3ipp)
   Melibiose [cytosol] + H+ [periplasm] -> H+ [cytosol] + Melibiose [periplasm]
   Genes: SEED_fig_6666666_304706_peg_1159

150. Spermidine transport via ABC system (periplasm) (SPMDabcpp), EC 3.6.3.31
   ATP [cytosol] + H2O [cytosol] + Spermidine [periplasm] -> ADP [cytosol] + H+ [cytosol] + Phosphate [cytosol] + Spermidine [cytosol]
   Genes: SEED_fig_6666666_304706_peg_2564

151. Spermidine transport out via proton antiport (periplasm) (SPMDt3pp)
   Spermidine [cytosol] + H+ [periplasm] -> H+ [cytosol] + Spermidine [periplasm]